One subsystem of AGORA2 Escherichia coli DEC1E, a genome-scale metabolic model of Escherichia coli DEC1E, version 2.01: 32 reactions and 39 genes.

1. acyl-CoA dehydrogenase (Isobutiryl-CoA), EC 1.3.8.1
   2 isobutyryl-CoA(4-) + O2 -> 2 2-Methylprop-2-enoyl-CoA + 2 H2O  (cytosol)
   Genes: BF02_RS21700

2. (2S)-alpha-Leucine 2,3-aminomutase
   L-leucine <-> (3R)-beta-Leucine  (cytosol)
   Genes: WP_001298341.1 or BF02_RS10985

3. dihydroxy-acid dehydratase (2,3-dihydroxy-3-methylbutanoate), EC 4.2.1.9
   (R)-2,3-Dihydroxy-3-methylbutanoate -> 3-methyl-2-oxobutanoate + H2O  (cytosol)
   Genes: 868137.3.4479.peg

4. 3-methyl-2-oxobutanoate synthase, EC 2.3.3.13, 4.1.3.12
   3-Carboxy-3-hydroxy-4-methylpentanoate + CoA + H+ <-> 3-methyl-2-oxobutanoate + Acetyl-CoA + H2O  (cytosol)
   Genes: 868137.3.232.peg

5. Valine Transaminase, EC 2.6.1.42, 2.6.1.6
   2-Oxoglutarate + L-valine <-> 3-methyl-2-oxobutanoate + L-glutamate  (cytosol)
   Genes: 868137.3.4478_18.peg

6. Valine-pyruvate aminotransferase, reversible, EC 2.6.1.66
   Pyruvate + L-valine <-> 3-methyl-2-oxobutanoate + L-alanine  (cytosol)
   Genes: 868137.3.4215.peg

7. Isoleucine Transaminase, EC 2.6.1.42
   2-Oxoglutarate + L-isoleucine <-> 3-methyl-2-oxopentanoate + L-glutamate  (cytosol)
   Genes: 868137.3.4478_18.peg

8. 2-oxoisovalerate dehydrogenase (acylating; 3-methyl-2-oxopentanoate), EC 1.2.1.25
   3-methyl-2-oxopentanoate + CoA + NAD+ -> 2-methylbutanoyl-CoA(4-) + CO2 + NADH  (cytosol)

9. (S)-2-methylbutanoyl-CoA:oxygen 2,3-oxidoreductase, EC 1.3.8.1
   2 2-methylbutanoyl-CoA(4-) + O2 -> 2 2-methylcrotonoyl-CoA(4-) + 2 H2O  (cytosol)
   Genes: BF02_RS21700

10. Leucine Transaminase, EC 2.6.1.42, 2.6.1.6, 2.6.1.67
   2-Oxoglutarate + L-leucine <-> 4-methyl-2-oxopentanoate + L-glutamate  (cytosol)
   Genes: 868137.3.4478_18.peg

11. 2-oxoisovalerate dehydrogenase (acylating; 4-methyl-2-oxopentaoate), EC 1.2.1.25
   4-methyl-2-oxopentanoate + CoA + NAD+ <-> CO2 + Isovaleryl-CoA + NADH  (cytosol)

12. 3 hydroxyisobutyrate dehydrogenase, EC 1.1.1.31
   3-hydroxy-2-methylpropanoate + NAD+ -> 2-methyl-3-oxopropanoate + H+ + NADH  (cytosol)
   Genes: BF02_RS02975 or BF02_RS10630

13. (2R,3S)-3-methylmalate:NAD+ oxidoreductase
   D-erythro-3-Methylmalate + NAD+ -> 2-Oxobutanoate + CO2 + NADH  (cytosol)
   Genes: 868137.3.231.peg

14. (S)-2-Aceto-2-hydroxybutanoate pyruvate-lyase (carboxylating), EC 2.2.1.6
   2-Oxobutanoate + Hydroxy ethyl Thiamin diphosphate <-> (S)-2-Aceto-2-hydroxybutanoate + Thiamine diphosphate  (cytosol)
   Genes: 868137.3.235_6.peg or 868137.3.236_7.peg or 868137.3.4390_7.peg or 868137.3.4391_6.peg or 868137.3.4476_6.peg or 868137.3.4477_7.peg

15. (S)-2-Aceto-2-hydroxybutanoate isomerase, EC 1.1.1.86, 5.4.99.3
   (S)-2-Aceto-2-hydroxybutanoate <-> (R)-3-Hydroxy-3-methyl-2-oxopentanoate  (cytosol)
   Genes: (BF02_RS03405 or WP_001410010.1) or (WP_001410010.1 or BF02_RS03405)

16. (R)-2,3-Dihydroxy-3-methylpentanoate:NADP+ oxidoreductase, EC 1.1.1.86
   (R)-2,3-Dihydroxy-3-methylpentanoate + NADP+ <-> (R)-3-Hydroxy-3-methyl-2-oxopentanoate + H+ + NADPH  (cytosol)
   Genes: (BF02_RS03405 or WP_001410010.1) or (BF02_RS03405 or WP_001410010.1)

17. ketol-acid reductoisomerase (2-Acetolactate), EC 1.1.1.86
   (S)-2-Aceto-2-hydroxybutanoate + H+ + NADPH <-> (R)-2,3-Dihydroxy-3-methylpentanoate + NADP+  (cytosol)
   Genes: 868137.3.4482.peg

18. Dihydroxy-acid dehydratase (2,3-dihydroxy-3-methylpentanoate), EC 4.2.1.9
   (R)-2,3-Dihydroxy-3-methylpentanoate -> 3-methyl-2-oxopentanoate + H2O  (cytosol)
   Genes: 868137.3.4479.peg

19. pyruvatethiamin diphosphate acetaldehydetransferase, EC 2.2.1.6
   H+ + Pyruvate + Thiamine diphosphate -> CO2 + Hydroxy ethyl Thiamin diphosphate  (cytosol)
   Genes: ((BF02_RS22415 or BF02_RS03860 or BF02_RS03435) and (BF02_RS22410 or WP_001252744.1 or BF02_RS03430 or BF02_RS03865)) or (BF02_RS22245 or WP_000003820.1) or (WP_000751610.1 or WP_000168501.1)

20. 2-Acetolactate pyruvate-lyase (carboxylating), EC 2.2.1.6
   (S)-2-Acetolactate + Thiamine diphosphate <-> Hydroxy ethyl Thiamin diphosphate + Pyruvate  (cytosol)
   Genes: 868137.3.235_6.peg or 868137.3.236_7.peg or 868137.3.4390_7.peg or 868137.3.4391_6.peg or 868137.3.4476_6.peg or 868137.3.4477_7.peg

21. acetolactate synthase, EC 2.2.1.6
   H+ + 2 Pyruvate -> (S)-2-Acetolactate + CO2  (cytosol)
   Genes: WP_000751610.1 or WP_000168501.1

22. (S)-2-Acetolactate isomerase, EC 5.4.99.3, 1.1.1.86
   (S)-2-Acetolactate <-> 2-Oxo-3-hydroxyisovalerate  (cytosol)
   Genes: 868137.3.4482.peg

23. ketol-acid reductoisomerase (2,3-dihydroxy-3-methylbutanoate), EC 1.1.1.86
   (R)-2,3-Dihydroxy-3-methylbutanoate + NADP+ <-> 2-Oxo-3-hydroxyisovalerate + H+ + NADPH  (cytosol)
   Genes: 868137.3.4482.peg

24. ketol-acid reductoisomerase (2,3-dihydroxy-3-methylbutanoate), EC 1.1.1.86
   (R)-2,3-Dihydroxy-3-methylbutanoate + NADP+ <-> (S)-2-Acetolactate + H+ + NADPH  (cytosol)
   Genes: 868137.3.4482.peg

25. Lipoamide synthase, EC 1.2.4.1
   S-Acetyldihydrolipoamide + Thiamine diphosphate -> Hydroxy ethyl Thiamin diphosphate + lipoamide  (cytosol)
   Genes: BF02_RS22245 or WP_000003820.1

26. 3-isopropylmalate dehydrogenase (EC 1.1.1.85)
   3-Carboxy-2-hydroxy-4-methylpentanoate + NAD+ <-> 3-Carboxy-4-methyl-2-oxopentanoate + H+ + NADH  (cytosol)
   Genes: 868137.3.231.peg

27. 2-Oxo-4-methyl-3-carboxypentanoate decarboxylation, EC 1.1.1.85
   3-Carboxy-4-methyl-2-oxopentanoate + H+ -> 4-methyl-2-oxopentanoate + CO2  (cytosol)

28. 3-isopropylmalate dehydratase, EC 4.2.1.33
   3-Carboxy-2-hydroxy-4-methylpentanoate <-> 2-Isopropylmaleate + H2O  (cytosol)
   Genes: 868137.3.229_16.peg or 868137.3.230_15.peg

29. 2-isopropylmalate hydratase, EC 4.2.1.33
   2-Isopropylmaleate + H2O <-> 3-Carboxy-3-hydroxy-4-methylpentanoate  (cytosol)
   Genes: 868137.3.229_16.peg or 868137.3.230_15.peg

30. 2-Methylacetyl-CoA thiolase, EC 2.3.1.16
   2-methylacetoacetyl-CoA(4-) + CoA -> Acetyl-CoA + Propanoyl-CoA  (cytosol)
   Genes: WP_000438704.1 or BF02_RS10625 or WP_000531916.1 or BF02_RS02980 or BF02_RS11180

31. (2R,3S)-2-methylmalyl-CoA hydro-lyase (2-methylfumaryl-CoA-forming)
   L-erythro-3-Methylmalyl-CoA <-> H2O + H+ + Mesaconyl-CoA  (cytosol)
   Genes: BF02_RS10630 or BF02_RS02975 or WP_001410047.1

32. methylmalonate-semialdehyde dehydrogenase (propanol), EC 1.2.1.27
   CoA + NAD+ + Propanal -> H+ + NADH + Propanoyl-CoA  (cytosol)
   Genes: BF02_RS13100

Subsystem: Valine, leucine, and isoleucine metabolism